1386087.3 (emmamglass/PATHGENN): Cysteine and methionine metabolism
Organism: Neisseria meningitidis LNP21362
23 reactions and 33 genes.
The model file names no subsystems; reactions are grouped by the subsystem or pathway that their identifiers have in BiGG, VMH, KEGG or MetaCyc, so a group may be only a fragment of its pathway.
Identifiers like nme:NMB0940 are KEGG genes, often of other species, which seem to stand in for this genome's matching genes.

1. Homoserine O-Succinyltransferase, EC 2.3.1.46
   Succinyl-CoA + L-Homoserine => CoA + O-Succinyl-L-homoserine  (cytosol)
   Genes: nme:NMB0940 or tas:TASI_1417 or mcub:MCBB_1047

2. METBALT-RXN, EC 2.5.1.48, 4.3.1.-
   H2O + O-Succinyl-L-homoserine => NH3 + Succinate + H+ + 2-Oxobutyrate  (cytosol)
   Genes: nme:NMB0802

3. O-Succinylhomoserine (Thiol)-Lyase, EC 2.5.1.48, 4.2.99.9
   L-Cysteine + O-Succinyl-L-homoserine => (2R)-2-azaniumyl-4-{[(2R)-2-azaniumyl-2-carboxylatoethyl]sulfanyl}butanoate + Succinate + H+  (cytosol)
   Genes: nme:NMB0802

4. Acetyl-CoA:L-homoserine O-acetyltransferase, EC 2.3.1.31
   Acetyl-CoA + L-Homoserine => O-Acetyl-L-homoserine + CoA  (cytosol)
   Genes: nme:NMB0940 or tas:TASI_1417 or mcub:MCBB_1047

5. O-Acetyl-L-Homoserine Succinate-Lyase (Adding Cysteine), EC 2.5.1.48
   L-Cysteine + O-Acetyl-L-homoserine => Acetate + H+ + Cystathionine  (cytosol)
   Genes: nme:NMB0802

6. L-Serine hydro-lyase (deaminating), EC 4.3.1.17
   L-Serine <=> Dehydroalanine + H2O  (cytosol)
   Genes: nme:NMB0211

7. 3-Mercaptopyruvate:cyanide sulfurtransferase, EC 2.8.1.2
   Mercaptopyruvate + Sulfite <=> Pyruvate + H2S2O3  (cytosol)
   Genes: bri:FDF13_08965

8. Serine Acetyltransferase, EC 2.3.1.30
   Acetyl-CoA + L-Serine <=> O-Acetyl-L-serine + CoA  (cytosol)
   Genes: prl:BCB70_09555 or nme:NMB0560

9. Cysteine Synthase, EC 2.5.1.47, 2.5.1.65
   H2S + O-Acetyl-L-serine => Acetate + L-Cysteine  (cytosol)
   Genes: pfla:Pflav_073950 or nme:NMB0763

10. CGT, EC 2.6.1.1, 2.6.1.3
   L-Glutamate + Mercaptopyruvate <=> 2-Oxoglutarate + L-Cysteine  (cytosol)
   Genes: pmut:DPM13_18890 or nme:NMB0540

11. 2-keto-4-methylthiobutyrate transamination, EC 2.6.1.5, 2.6.1.57
   4-methylthio 2-oxobutyrate + L-Glutamate <=> 2-Oxoglutarate + L-Methionine  (cytosol)
   Genes: nme:NMB1678

12. L-Cysteate:2-oxoglutarate aminotransferase, EC 2.6.1.1
   L-Cysteate + 2-Oxoglutarate <=> 3-Sulfopyruvate + L-Glutamate  (cytosol)
   Genes: pmut:DPM13_18890 or nme:NMB0540

13. 3-Sulfino-L-Alanine:2-Oxoglutarate Aminotransferase, EC 2.6.1.1
   3-Sulfinoalanine + 2-Oxoglutarate <=> 3-Sulfinopyruvate + L-Glutamate  (cytosol)
   Genes: pmut:DPM13_18890 or nme:NMB0540

14. L-methionine:oxidized-thioredoxin S-oxidoreductase, EC 1.8.4.13, 1.8.4.14
   L-Methionine + H2O + trdox <=> L-Methionine S-oxide + trdrd  (cytosol)
   Genes: amah:DLM_0754 or nme:NMB1886

15. Methionine Adenosyltransferase, EC 2.5.1.6
   H2O + ATP + L-Methionine => Phosphate + PPi + S-Adenosyl-L-methionine + H+  (cytosol)
   Genes: nme:NMB1799

16. DNA (cytosine-5-)-methyltransferase, EC 2.1.1.37
   DNA cytosine + S-Adenosyl-L-methionine <=> DNA 5-methylcytosine + S-Adenosyl-homocysteine + H+  (cytosol)
   Genes: nmx:NMA510612_0205 or plh:VT85_23895 or smur:BWP33_06580 or nme:NMB0826 or nmx:NMA510612_1608 or nme:NMB1033 or nme:NMB0725 or mani:DP067_03585 or nma:NMA1453 or nme:NMB1290

17. S-Adenosyl-L-homocysteine homocysteinylribohydrolase, EC 3.2.2.9
   H2O + S-Adenosyl-homocysteine <=> S-Ribosylhomocysteine + Adenine  (cytosol)
   Genes: nmx:NMA510612_1096

18. 5'-methylthioadenosine nucleosidase, EC 3.2.2.16, 3.2.2.9
   H2O + 5-Methylthioadenosine <=> 5-Methylthio-D-ribose + Adenine  (cytosol)
   Genes: nmx:NMA510612_1096

19. S-(5-deoxy-D-ribos-5-yl)-L-homocysteine homocysteine-lyase[(4S)-4,5-dihydroxypentan-2,3-dione-forming], EC 4.4.1.21
   S-Ribosylhomocysteine => N-(3-Oxododecanoyl)homoserine lactone + Homocysteine  (cytosol)
   Genes: nme:NMB1981

20. 5-Methyltetrahydropteroyltriglutamate---Homocysteine S-Methyltransferase, EC 2.1.1.14
   Homocysteine + 5-Methyltetrahydropteroyltri-L-glutamate => Tetrahydropteroyltri-L-glutamate + L-Methionine  (cytosol)
   Genes: nmh:NMBH4476_1227

21. 5-Methyltetrahydrofolate:L-homocysteine S-methyltransferase, EC 2.1.1.13
   Homocysteine + 5-Methyltetrahydrofolate <=> L-Methionine + Tetrahydrofolate  (cytosol)
   Genes: daa:AKL17_2636

22. Putrescine Aminopropyltransferase, EC 2.5.1.16
   Putrescine + S-Adenosylmethioninamine <=> 5-Methylthioadenosine + Spermidine + H+  (cytosol)
   Genes: nme:NMB0869 or llu:AKJ09_03320 or afw:Anae109_1613

23. S-Adenosylmethioninamine:Spermidine 3-Aminopropyltransferase, EC 2.5.1.16, 2.5.1.22
   Spermine + H+ + 5-Methylthioadenosine <=> Spermidine + S-Adenosylmethioninamine  (cytosol)
   Genes: nme:NMB0869 or llu:AKJ09_03320 or afw:Anae109_1613